One subsystem of AGORA 1.03 Eggerthella sp. YY7918, a genome-scale metabolic model of Eggerthella sp. YY7918: 11 reactions and 12 genes.

1. 3-deoxy-D-arabino-heptulosonate 7-phosphate synthetase, EC 2.5.1.54
   D-Erythrose 4-phosphate + H2O + Phosphoenolpyruvate => 2-Dehydro-3-deoxy-D-arabino-heptonate 7-phosphate + phosphate  (cytosol)
   Genes: 502558.6.peg.2341

2. 3-dehydroquinate synthase, EC 4.2.3.4
   2-Dehydro-3-deoxy-D-arabino-heptonate 7-phosphate => 3-Dehydroquinate + phosphate  (cytosol)
   Genes: 502558.6.peg.422

3. 3-dehydroquinate dehydratase, irreversible, EC 4.2.1.10
   3-Dehydroquinate => 3-Dehydroshikimate + H2O  (cytosol)
   Genes: 502558.6.peg.423

4. shikimate dehydrogenase, EC 1.1.1.25, 1.1.1.282
   3-Dehydroshikimate + H+ + NADPH <=> NADP+ + Shikimate  (cytosol)
   Genes: 502558.6.peg.2451

5. shikimate kinase, EC 2.7.1.71
   ATP + Shikimate => ADP + H+ + Shikimate 5-phosphate  (cytosol)
   Genes: 502558.6.peg.2526 or 502558.6.peg.421

6. 3-phosphoshikimate 1-carboxyvinyltransferase, EC 2.5.1.19
   Phosphoenolpyruvate + Shikimate 5-phosphate <=> 5-O-(1-Carboxyvinyl)-3-phosphoshikimate + phosphate  (cytosol)
   Genes: 502558.6.peg.1678

7. chorismate synthase, EC 4.2.3.5
   5-O-(1-Carboxyvinyl)-3-phosphoshikimate => chorismate + phosphate  (cytosol)
   Genes: 502558.6.peg.420

8. chorismate mutase, EC 5.4.99.5
   chorismate => Prephenate  (cytosol)
   Genes: 502558.6.peg.2342

9. L-arogenate:2-oxoglutarate aminotransferase
   L-Arogenate + Oxaloacetate <=> L-aspartate(1-) + Prephenate  (cytosol)
   Genes: 502558.6.peg.228

10. prephenate dehydratase, EC 4.2.1.51, 4.2.1.91
   H+ + Prephenate => CO2 + H2O + keto-phenylpyruvate  (cytosol)
   Genes: 502558.6.peg.1158

11. Phenylalanine Transaminase, EC 2.6.1.1, 2.6.1.5, 2.6.1.57
   2-Oxoglutarate + L-phenylalanine <=> L-glutamate(1-) + keto-phenylpyruvate  (cytosol)
   Genes: 502558.4.peg.1862

Genes: 502558.6.peg.2342, 502558.6.peg.420, 502558.6.peg.2341, 502558.6.peg.422, 502558.6.peg.423, 502558.6.peg.228, 502558.4.peg.1862, 502558.6.peg.1158, 502558.6.peg.1678, 502558.6.peg.2451, 502558.6.peg.2526, 502558.6.peg.421

Subsystem: Phenylalanine metabolism